One subsystem of Path2Models BMID000000140459, a genome-scale metabolic model of Bifidobacterium longum (strain NCC 2705): 3 reactions and 1 gene.
The model assigns no subsystems; reactions are grouped by the KEGG pathway of their KEGG reaction, so a group may be only a fragment of its pathway. Arrows are two-way because the pipeline did not curate directions.

- H(+) + NADH(2-) + acetyl-CoA(4-) <=> CoA + acetaldehyde + NAD(+) in the intracellular. acetaldehyde:NAD+ oxidoreductase (CoA-acetylating) (EC 1.2.1.10), encoded by BL1575.
- 2-Hydroxy-cis-hex-2,4-dienoate + H2O <=> 4-hydroxy-2-oxohexanoate in the intracellular. R05297 (EC 4.2.1.132, 4.2.1.80), no gene assigned.
- pyruvate + propanal <=> 4-hydroxy-2-oxohexanoate in the intracellular. R05298 (EC 4.1.3.-, 4.1.3.39), no gene assigned.

Subsystem: Xylene degradation